Rubisco shunt in Blautia producta
Subsystem of YL58 (AGStecher/OMM12-Resource), a genome-scale metabolic model of Blautia producta. It holds 14 reactions and 5 genes.

- 2-Phospho-D-glycerate ⇌ H2O + Phosphoenolpyruvate in the cytosol. 2-phospho-D-glycerate hydro-lyase (phosphoenolpyruvate-forming) (EC 4.2.1.11), encoded by QQQ92556_1. KEGG R00658; MetaNetX MNXR97932.
- H+ + ADP + Phosphoenolpyruvate → Pyruvate + ATP in the cytosol. ATP:pyruvate 2-O-phosphotransferase (EC 2.7.1.40), encoded by QQQ94060_1. KEGG R00200; MetaNetX MNXR103371.
- H+ + Phosphoenolpyruvate + GDP → Pyruvate + GTP in the cytosol. GTP:pyruvate 2-O-phosphotransferase (EC 2.7.1.40), encoded by QQQ94060_1. KEGG R00430; MetaNetX MNXR100460.
- H+ + Phosphoenolpyruvate + CDP → Pyruvate + CTP in the cytosol. CTP:pyruvate 2-O-phosphotransferase (EC 2.7.1.40), encoded by QQQ94060_1. KEGG R00572; MetaNetX MNXR103373.
- H+ + UDP + Phosphoenolpyruvate → Pyruvate + UTP in the cytosol. UTP:pyruvate 2-O-phosphotransferase (EC 2.7.1.40), encoded by QQQ94060_1. KEGG R00659; MetaNetX MNXR103372.
- H+ + Phosphoenolpyruvate + IDP → Pyruvate + ITP in the cytosol. ITP:pyruvate 2-O-phosphotransferase (EC 2.7.1.40), encoded by QQQ94060_1. KEGG R00724; MetaNetX MNXR103374.
- H+ + Phosphoenolpyruvate + dADP → Pyruvate + dATP in the cytosol. dATP:pyruvate 2-O-phosphotransferase (EC 2.7.1.40), encoded by QQQ94060_1. KEGG R01138; MetaNetX MNXR97145.
- H+ + Phosphoenolpyruvate + dGDP → Pyruvate + dGTP in the cytosol. dGTP:pyruvate 2-O-phosphotransferase (EC 2.7.1.40), encoded by QQQ94060_1. KEGG R01858; MetaNetX MNXR95613.
- H+ + Phosphoenolpyruvate + NDP → Pyruvate + NTP in the cytosol. NTP:pyruvate O2-phosphotransferase (EC 2.7.1.40), encoded by QQQ94060_1. KEGG R02320; MetaNetX MNXR107441.
- 2-Phospho-D-glycerate ⇌ 3-Phosphoglycerate in the cytosol. 2-Phospho-D-glycerate 2,3-phosphomutase (EC 5.4.2.12), encoded by QQQ92548_1. KEGG R01518; MetaNetX MNXR102547.
- D-Ribulose5-phosphate ⇌ D-Xylulose5-phosphate in the cytosol. D-Ribulose-5-phosphate 3-epimerase (EC 5.1.3.1), encoded by QQQ92302_1. KEGG R01529; MetaNetX MNXR104083.
- Glyceraldehyde3-phosphate + Sedoheptulose7-phosphate ⇌ D-fructose-6-phosphate + D-Erythrose4-phosphate in the cytosol. sedoheptulose-7-phosphate:D-glyceraldehyde-3-phosphate glyceronetransferase (EC 2.2.1.2), encoded by QQQ94852_1. KEGG R08575; MetaNetX MNXR112107.
- 3-Phospho-D-erythronate ⇌ H2O + Phosphoenol-4-deoxy-3-tetrulosonate in the cytosol. 3-Phospho-D-erythronate hydro-lyase (EC 4.2.1.11), encoded by QQQ92556_1. KEGG R04206; MetaNetX MNXR108733.
- L-ribulose-5-phosphate ⇌ L-Xylulose 5-phosphate in the cytosol. Ribulose Phosphate 3 Epimerase (EC 5.1.3.1), encoded by QQQ92302_1.

Genes: QQQ94060_1, QQQ92556_1, QQQ92548_1, QQQ92302_1, QQQ94852_1